Glutathione metabolism in Escherichia coli p0305293 7
Subsystem of AGORA2 Escherichia coli p0305293 7, a genome-scale metabolic model of Escherichia coli p0305293 7, version 2.01. It holds 8 reactions and 13 genes.

reaction | equation | compartment | EC | gene rule | PMID
(5-Glutamyl)-peptide:amino-acid 5-glutamyltransferase | L-3-Cyanoalanine + L-glutamate + H+ <-> gamma-Glutamyl-beta-cyanoalanine + H2O | cytosol | 2.3.2.2 | ECP03052937_RS20560 | -
(5-Glutamyl)-peptide:amino-acid 5-glutamyltransferase | L-3-Cyanoalanine + L-glutamate + 2 H+ -> gamma-Glutamyl-3-aminopropiononitrile + CO2 + H2O | cytosol | 2.3.2.2 | ECP03052937_RS20560 | -
Alanyl Aminopeptidase (Cys-Gly) | L-cysteinylglycine + H2O -> L-cysteine + Glycine | cytosol | 3.4.11.1, 3.4.11.2, 3.4.11.23, 3.4.13.-, 3.4.13.18 | ECP03052937_RS02520 or ECP03052937_RS25295 or ECP03052937_RS14680 or ECP03052937_RS06810 or ECP03052937_RS03005 or ECP03052937_RS06275 or ECP03052937_RS15345 or (ECP03052937_RS06275 or ECP03052937_RS24915) | -
Gamma-Glutamylcysteine Synthetase | ATP + L-cysteine + L-glutamate -> ADP + gamma-L-Glutamyl-L-cysteine + H+ + phosphate | cytosol | 6.3.2.2 | ECP03052937_RS16125 | -
Glutathione Synthetase | ATP + gamma-L-Glutamyl-L-cysteine + Glycine -> ADP + Reduced glutathione + H+ + phosphate | cytosol | 6.3.2.3 | ECP03052937_RS17715 | -
Glutathione Peroxidase | 2 Reduced glutathione + Hydrogen peroxide -> Oxidized glutathione + 2 H2O | cytosol | 1.11.1.9 | ECP03052937_RS11190 | -
glutathione disulfide reductase | 2 Reduced glutathione + NADP+ <-> Oxidized glutathione + H+ + NADPH | cytosol | 1.8.1.7 | ECP03052937_RS20880 | -
Gamma-glutamyltransferase | L-cysteinylglycine + L-glutamate -> Reduced glutathione + H2O | cytosol | 2.3.2.2 | ECP03052937_RS20560 | -